Gut microbiome atlas model msp_1578c: Selenocompound metabolism
Organism: Bacteroides oleiciplenus (metagenomic species pangenome msp_1578c)
5 reactions.
The model file names no subsystems; reactions are grouped by the subsystem or pathway that their identifiers have in BiGG, VMH, KEGG or MetaCyc, so a group may be only a fragment of its pathway.

1. Selenomethionine methanethiol-lyase (deaminating) (rxn03263), EC 4.4.1.11
   H2O + Selenomethionine <=> NH3 + 2-Oxobutyrate + Methaneselenol  (cytosol)

2. ATP:sulfate adenylyltransferase (rxn03373), EC 2.7.7.4
   ATP + Selenate <=> PPi + Adenylylselenate  (cytosol)

3. Selenocystathionine L-homocysteine-lyase (deaminating) (rxn03379), EC 4.4.1.8
   H2O + Selenocystathionine => NH3 + Pyruvate + Selenohomocysteine  (cytosol)

4. selenocysteine synthase (rxn09244), EC 2.9.1.1
   2 H+ + Selenophosphate + L-Seryl-tRNA(Sec) <=> Phosphate + L-Selenocysteinyl-tRNA(Sec)  (cytosol)

5. Hydrogen selenide:NADP+ oxidoreductase (rxn11571), EC 1.8.1.-
   3 NADPH + 3 H+ + Selenite => 3 H2O + 3 NADP + Selenide  (cytosol)